A KEGG organism pathway
Organism: Anopheles darlingi (American malaria mosquito) (Eukaryotes > Animals > Insects > Diptera)
Derived from the reference map by orthology, which does not show that the pathway is active here.
Only part of this genome's gene assignments is listed here. (part 1 of 2)

Reaction sequence 1:
1. Glycine <=> 5-Aminolevulinate. Succinyl-CoA + Glycine <=> 5-Aminolevulinate + CoA + CO2 (R00830, EC 2.3.1.37). Catalysed by 5-aminolevulinate synthase: Alas (125948854).
2. 5-Aminolevulinate <=> Porphobilinogen. 2 5-Aminolevulinate <=> Porphobilinogen + 2 H2O (R00036, EC 4.2.1.24). Catalysed by porphobilinogen synthase: 125954318.
3. Porphobilinogen <=> Hydroxymethylbilane. 4 Porphobilinogen + H2O <=> Hydroxymethylbilane + 4 Ammonia (R00084, EC 2.5.1.61). Catalysed by hydroxymethylbilane synthase: l(3)02640 (125956282).
4. Hydroxymethylbilane <=> Uroporphyrinogen III. Hydroxymethylbilane <=> Uroporphyrinogen III + H2O (R03165, EC 4.2.1.75). Catalysed by uroporphyrinogen-III synthase: 125952403.
5. Uroporphyrinogen III <=> Coproporphyrinogen III. Uroporphyrinogen III <=> Coproporphyrinogen III + 4 CO2 (R03197, EC 4.1.1.37). Catalysed by uroporphyrinogen decarboxylase: Urod (125958114).
6. Coproporphyrinogen III <=> Protoporphyrinogen IX. Coproporphyrinogen III + Oxygen <=> Protoporphyrinogen IX + 2 CO2 + 2 H2O (R03220, EC 1.3.3.3). Catalysed by coproporphyrinogen III oxidase: Coprox (125956007).
7. Protoporphyrinogen IX <=> Protoporphyrin. Protoporphyrinogen IX + 3 Oxygen <=> Protoporphyrin + 3 Hydrogen peroxide (R03222, EC 1.3.3.4). Catalysed by protoporphyrinogen/coproporphyrinogen III oxidase: Ppox (125952237).
8. Protoporphyrin <=> Heme. Protoporphyrin + Fe2+ <=> Heme + 2 H+ (R00310, EC 4.98.1.1). Catalysed by protoporphyrin/coproporphyrin ferrochelatase: FeCH (125950615).

Reaction sequence 2:
1. Acetyl-CoA <=> Acetoacetyl-CoA. 2 Acetyl-CoA <=> CoA + Acetoacetyl-CoA (R00238, EC 2.3.1.16). Catalysed by acetyl-CoA acyltransferase 2: yip2 (125957612); acetyl-CoA acyltransferase: Mtpbeta (125958377).
2. Acetoacetyl-CoA + Acetyl-CoA <=> (S)-3-Hydroxy-3-methylglutaryl-CoA. (S)-3-Hydroxy-3-methylglutaryl-CoA + CoA <=> Acetyl-CoA + H2O + Acetoacetyl-CoA (R01978, EC 2.3.3.10). Catalysed by hydroxymethylglutaryl-CoA synthase: 125955026.
3. (S)-3-Hydroxy-3-methylglutaryl-CoA <=> (R)-Mevalonate. (R)-Mevalonate + CoA + 2 NADP+ <=> (S)-3-Hydroxy-3-methylglutaryl-CoA + 2 NADPH + 2 H+ (R02082, EC 1.1.1.34). Catalysed by hydroxymethylglutaryl-CoA reductase (NADPH): Hmgcr (125948525).
4. (R)-Mevalonate <=> (R)-5-Phosphomevalonate. ATP + (R)-Mevalonate <=> ADP + (R)-5-Phosphomevalonate (R02245, EC 2.7.1.36). Catalysed by mevalonate kinase: 125960087.
5. (R)-5-Phosphomevalonate <=> (R)-5-Diphosphomevalonate. ATP + (R)-5-Phosphomevalonate <=> ADP + (R)-5-Diphosphomevalonate (R03245, EC 2.7.4.2). Catalysed by phosphomevalonate kinase: 125960056.
6. (R)-5-Diphosphomevalonate <=> Isopentenyl diphosphate. ATP + (R)-5-Diphosphomevalonate <=> ADP + Orthophosphate + Isopentenyl diphosphate + CO2 (R01121, EC 4.1.1.33). Catalysed by diphosphomevalonate decarboxylase: Mvd (125949755).
7. Isopentenyl diphosphate <=> Dimethylallyl diphosphate (R01123, EC 5.3.3.2). Catalysed by isopentenyl-diphosphate Delta-isomerase: Idi (125949056).

Reaction sequence 3:
1. Dimethylallyl diphosphate + Isopentenyl diphosphate <=> Geranyl diphosphate. Dimethylallyl diphosphate + Isopentenyl diphosphate <=> Diphosphate + Geranyl diphosphate (R01658, EC 2.5.1.1). Catalysed by farnesyl diphosphate synthase: Fpps (125957413); geranylgeranyl diphosphate synthase, type III: qm (125958058).
2. Geranyl diphosphate + Isopentenyl diphosphate <=> trans,trans-Farnesyl diphosphate. Geranyl diphosphate + Isopentenyl diphosphate <=> Diphosphate + trans,trans-Farnesyl diphosphate (R02003, EC 2.5.1.10). Catalysed by farnesyl diphosphate synthase: Fpps; geranylgeranyl diphosphate synthase, type III: qm.
3. trans,trans-Farnesyl diphosphate + Isopentenyl diphosphate <=> Geranylgeranyl diphosphate. trans,trans-Farnesyl diphosphate + Isopentenyl diphosphate <=> Diphosphate + Geranylgeranyl diphosphate (R02061, EC 2.5.1.29). Catalysed by geranylgeranyl diphosphate synthase, type III: qm.

Reaction sequence 4 (genes listed for only part of it):
1. D-Ribulose 1,5-bisphosphate <=> 2-Phosphoglycolate + 3-Phospho-D-glycerate. Reaction R03140.
2. 2-Phosphoglycolate <=> Glycolate. 2-Phosphoglycolate + H2O <=> Glycolate + Orthophosphate (R01334, EC 3.1.3.18). Catalysed by phosphoglycolate phosphatase: 125956637.
3. Glycolate + Oxygen <=> Glyoxylate + Hydrogen peroxide (R00475, EC 1.1.3.15). Catalysed by (S)-2-hydroxy-acid oxidase: 125957763.
4. Hydrogen peroxide <=> Oxygen. 2 Hydrogen peroxide <=> Oxygen + 2 H2O (R00009, EC 1.11.1.6). Catalysed by catalase: 125956017.
5. From the product of step 3: Glyoxylate + L-Glutamate <=> 2-Oxoglutarate + Glycine. Glycine + 2-Oxoglutarate <=> Glyoxylate + L-Glutamate (R00372, EC 2.6.1.44). Catalysed by alanine-glyoxylate transaminase / (R)-3-amino-2-methylpropionate-pyruvate transaminase: 125956210.
- Alternative to step 5: Glyoxylate => Glycine. L-Alanine + Glyoxylate <=> Pyruvate + Glycine (R00369, EC 2.6.1.44). Catalysed by alanine-glyoxylate transaminase / (R)-3-amino-2-methylpropionate-pyruvate transaminase: 125956210.
6. Glycine <=> L-Serine. 5,10-Methylenetetrahydrofolate + Glycine + H2O <=> Tetrahydrofolate + L-Serine (R00945, EC 2.1.2.1). Catalysed by glycine hydroxymethyltransferase: Shmt (125948100).
7. L-Serine + Glyoxylate <=> Hydroxypyruvate + Glycine. Reaction R00588.
8. Hydroxypyruvate <=> D-Glycerate. Reaction R01388 or R01392.
9. D-Glycerate <=> 3-Phospho-D-glycerate. Reaction R01514.
10. From the product of step 7: Glycine <=> Ammonia. Glycine + Tetrahydrofolate + NAD+ <=> 5,10-Methylenetetrahydrofolate + Ammonia + CO2 + NADH + H+ (R01221, EC 1.4.1.27). Catalysed by dihydrolipoyl dehydrogenase: 125953608; glycine cleavage system T protein (aminomethyltransferase): 125959773; glycine cleavage system H protein: ppl (125956253).

Further reactions:
- 4,4-Dimethyl-5alpha-cholesta-8,14,24-trien-3beta-ol <=> 14-Demethyllanosterol. 14-Demethyllanosterol + NADP+ <=> 4,4-Dimethyl-5alpha-cholesta-8,14,24-trien-3beta-ol + NADPH + H+ (R05639, EC 1.3.1.70). Catalysed by Delta14-sterol reductase (lamin-B receptor): LBR (125952701).
- 3-Methyl-2-oxobutanoic acid <=> L-Valine. L-Valine + 2-Oxoglutarate <=> 3-Methyl-2-oxobutanoic acid + L-Glutamate (R01214, EC 2.6.1.42). Catalysed by branched-chain amino acid aminotransferase: Bcat (125954423).
- (S)-3-Methyl-2-oxopentanoic acid <=> L-Isoleucine. L-Isoleucine + 2-Oxoglutarate <=> (S)-3-Methyl-2-oxopentanoic acid + L-Glutamate (R02199, EC 2.6.1.42). Catalysed by branched-chain amino acid aminotransferase: Bcat.
- L-Glutamate <=> L-Glutamyl-tRNA(Glu). tRNA(Glu) + L-Glutamate + ATP <=> L-Glutamyl-tRNA(Glu) + Diphosphate + AMP (R05578, EC 6.1.1.17). Catalysed by glutamyl-tRNA synthetase: GluRS-m (125949523); bifunctional glutamyl/prolyl-tRNA synthetase: GluProRS (125951091).
- FMN <=> FAD. ATP + FMN <=> Diphosphate + FAD (R00161, EC 2.7.7.2). Catalysed by FAD synthetase: Flad2 (125950925).
- 4-Hydroxybenzoate + all-trans-Polyprenyl diphosphate <=> 4-Hydroxy-3-polyprenylbenzoate. all-trans-Polyprenyl diphosphate + 4-Hydroxybenzoate <=> 4-Hydroxy-3-polyprenylbenzoate + Diphosphate (R05000, EC 2.5.1.39). Catalysed by 4-hydroxybenzoate polyprenyltransferase: Coq2 (125950947).
- 2-Methoxy-6-all-trans-polyprenyl-1,4-benzoquinol <=> 5-Methoxy-2-methyl-3-(all-trans-polyprenyl)benzene-1,4-diol. S-Adenosyl-L-methionine + 2-Methoxy-6-all-trans-polyprenyl-1,4-benzoquinol <=> S-Adenosyl-L-homocysteine + 5-Methoxy-2-methyl-3-(all-trans-polyprenyl)benzene-1,4-diol (R09737, EC 2.1.1.201). Catalysed by 2-methoxy-6-polyprenyl-1,4-benzoquinol methylase: Coq5 (125954197).
- D-Mannose 6-phosphate <=> D-Mannose 1-phosphate (R01818, EC 5.4.2.8). Catalysed by phosphomannomutase: Pmm2 (125956641).
- L-Methionine <=> S-Adenosyl-L-methionine. Orthophosphate + Diphosphate + S-Adenosyl-L-methionine <=> ATP + L-Methionine + H2O (R00177, EC 2.5.1.6). Catalysed by S-adenosylmethionine synthetase: Sam-S (125951623).
- L-Tryptophan <=> Tryptamine. L-Tryptophan <=> Tryptamine + CO2 (R00685, EC 4.1.1.105, 4.1.1.28). Catalysed by aromatic-L-amino-acid/L-tryptophan decarboxylase: 125948813.
- Acetyl-CoA + Oxaloacetate <=> Citrate. Citrate + CoA <=> Acetyl-CoA + H2O + Oxaloacetate (R00351, EC 2.3.3.1). Catalysed by citrate synthase: kdn (125956107).
- (S)-Malate <=> Oxaloacetate. (S)-Malate + NAD+ <=> Oxaloacetate + NADH + H+ (R00342, EC 1.1.1.37). Catalysed by malate dehydrogenase: Mdh1 (125950534); malate dehydrogenase: Mdh2 (125948194).
- L-Glutamine <=> Carbamoyl phosphate. 2 ATP + L-Glutamine + HCO3- + H2O <=> 2 ADP + Orthophosphate + L-Glutamate + Carbamoyl phosphate (R00575, EC 6.3.5.5). Catalysed by carbamoyl-phosphate synthase / aspartate carbamoyltransferase / dihydroorotase: rudimentary (125949185).
- L-Citrulline <=> N-(L-Arginino)succinate. ATP + L-Citrulline + L-Aspartate <=> AMP + Diphosphate + N-(L-Arginino)succinate (R01954, EC 6.3.4.5). Catalysed by argininosuccinate synthase: Ass (125950611).
- N-(L-Arginino)succinate <=> L-Arginine. N-(L-Arginino)succinate <=> Fumarate + L-Arginine (R01086, EC 4.3.2.1). Catalysed by argininosuccinate lyase: Argl (125949090).
- L-Aspartate <=> beta-Alanine. L-Aspartate <=> beta-Alanine + CO2 (R00489, EC 4.1.1.15). Catalysed by glutamate decarboxylase: Gad1 (125954816).
- Phenylpyruvate <=> L-Phenylalanine. L-Phenylalanine + 2-Oxoglutarate <=> Phenylpyruvate + L-Glutamate (R00694, EC 2.6.1.1, 2.6.1.5). Catalysed by tyrosine aminotransferase: Tat (125957647); aspartate aminotransferase, cytoplasmic: Got1 (125950152); aspartate aminotransferase, mitochondrial: Got2 (125960205).
- trans,trans-Farnesyl diphosphate <=> ditrans,polycis-Polyprenyl diphosphate. trans,trans-Farnesyl diphosphate + n Isopentenyl diphosphate <=> ditrans,polycis-Polyprenyl diphosphate + n Diphosphate (R05556, EC 2.5.1.87). Catalysed by ditrans,polycis-polyprenyl diphosphate synthase: Dhdds (125949047); dehydrodolichyl diphosphate syntase complex subunit NUS1: Tango14 (125956939).
- trans,trans-Farnesyl diphosphate <=> all-trans-Decaprenyl diphosphate. trans,trans-Farnesyl diphosphate + 7 Isopentenyl diphosphate <=> all-trans-Decaprenyl diphosphate + 7 Diphosphate (R09249, EC 2.5.1.91). Catalysed by decaprenyl-diphosphate synthase subunit 2: 125954824, 125954825.
- trans,trans-Farnesyl diphosphate <=> S-Farnesyl protein. trans,trans-Farnesyl diphosphate + Protein-cysteine <=> S-Farnesyl protein + Diphosphate (R09844, EC 2.5.1.58). Catalysed by protein farnesyltransferase subunit beta: Fntb (125950043); protein farnesyltransferase/geranylgeranyltransferase type-1 subunit alpha: Fnta (125955945).
- S-Farnesyl protein <=> Protein C-terminal S-farnesyl-L-cysteine. S-Farnesyl protein + H2O <=> Protein C-terminal S-farnesyl-L-cysteine + Peptide (R09845, EC 3.4.24.84). Catalysed by STE24 endopeptidase: 125950249; intramembrane prenyl-peptidase: Sras (125950054).
- Protein C-terminal S-farnesyl-L-cysteine <=> Protein C-terminal S-farnesyl-L-cysteine methyl ester. S-Adenosyl-L-methionine + Protein C-terminal S-farnesyl-L-cysteine <=> S-Adenosyl-L-homocysteine + Protein C-terminal S-farnesyl-L-cysteine methyl ester (R04496, EC 2.1.1.100). Catalysed by protein-S-isoprenylcysteine O-methyltransferase: ste14 (125951908).
- Acetyl-CoA + Oxaloacetate <=> Citrate. ATP + Citrate + CoA <=> ADP + Orthophosphate + Acetyl-CoA + Oxaloacetate (R00352, EC 2.3.3.8). Catalysed by ATP citrate (pro-S)-lyase: ATPCL (125948063).
- Acetyl-CoA <=> Malonyl-CoA. ATP + Acetyl-CoA + HCO3- <=> ADP + Orthophosphate + Malonyl-CoA (R00742, EC 6.4.1.2). Catalysed by acetyl-CoA carboxylase / biotin carboxylase 1: ACC (125957033).
- Acetaldehyde <=> Acetate. Acetaldehyde + NAD+ + H2O <=> Acetate + NADH + H+ (R00710, EC 1.2.1.3). Catalysed by aldehyde dehydrogenase family 7 member A1: Aldh7A1 (125956264).
- Acetate <=> Acetyl-CoA. ATP + Acetate + CoA <=> AMP + Diphosphate + Acetyl-CoA (R00235, EC 6.2.1.1). Catalysed by acetyl-CoA synthetase: AcCoAS (125957295).
- Propanoyl-CoA + Acetyl-CoA <=> 2-Methylacetoacetyl-CoA. Propanoyl-CoA + Acetyl-CoA <=> CoA + 2-Methylacetoacetyl-CoA (R00927, EC 2.3.1.16). Catalysed by acetyl-CoA acyltransferase 2: yip2; acetyl-CoA acyltransferase: Mtpbeta.
- Acetaldehyde <=> Acetate. Acetaldehyde + NADP+ + H2O <=> Acetate + NADPH + H+ (R00711, EC 1.2.1.5). Catalysed by aldehyde dehydrogenase (NAD(P)+): Aldh-III (125957868).
- Very-long-chain acyl-CoA + Malonyl-CoA <=> Very-long-chain 3-oxoacyl-CoA. Very-long-chain acyl-CoA + Malonyl-CoA <=> Very-long-chain 3-oxoacyl-CoA + CO2 + CoA (R10825, EC 2.3.1.199). Catalysed by elongation of very long chain fatty acids protein 6: Baldspot (125955313).
- 4-Hydroxybenzoate + all-trans-Nonaprenyl diphosphate <=> 3-Nonaprenyl-4-hydroxybenzoate. all-trans-Nonaprenyl diphosphate + 4-Hydroxybenzoate <=> Diphosphate + 3-Nonaprenyl-4-hydroxybenzoate (R07273, EC 2.5.1.39). Catalysed by 4-hydroxybenzoate polyprenyltransferase: Coq2.
- L-Aspartate <=> Oxaloacetate. L-Aspartate + 2-Oxoglutarate <=> Oxaloacetate + L-Glutamate (R00355, EC 2.6.1.1). Catalysed by aspartate aminotransferase, cytoplasmic: Got1; aspartate aminotransferase, mitochondrial: Got2.
- Pyruvate <=> Phosphoenolpyruvate. ATP + Pyruvate <=> ADP + Phosphoenolpyruvate (R00200, EC 2.7.1.40). Catalysed by pyruvate kinase: 125951272.
- Pyruvate <=> Acetyl-CoA. Pyruvate + CoA + NAD+ <=> Acetyl-CoA + CO2 + NADH + H+ (R00209, EC 1.2.1.104). Catalysed by pyruvate dehydrogenase E1 component subunit beta: Pdhb (125956448); dihydrolipoyl dehydrogenase: 125953608; pyruvate dehydrogenase E2 component (dihydrolipoyllysine-residue acetyltransferase): muc (125952645).
- Oxaloacetate <=> Phosphoenolpyruvate. GTP + Oxaloacetate <=> GDP + Phosphoenolpyruvate + CO2 (R00431, EC 4.1.1.32). Catalysed by phosphoenolpyruvate carboxykinase (GTP): Pepck1 (125950189).
- Oxaloacetate <=> Phosphoenolpyruvate. ITP + Oxaloacetate <=> IDP + Phosphoenolpyruvate + CO2 (R00726, EC 4.1.1.32). Catalysed by phosphoenolpyruvate carboxykinase (GTP): Pepck1.
- Sinapyl alcohol <=> Syringyl lignin (R03919, EC 1.11.1.7). Catalysed by peroxidase: 125953514; peroxiredoxin 6: Prx6a (125957350).
- 3,4-Dihydroxy-L-phenylalanine <=> Dopamine. 3,4-Dihydroxy-L-phenylalanine <=> Dopamine + CO2 (R02080, EC 4.1.1.28). Catalysed by aromatic-L-amino-acid/L-tryptophan decarboxylase: 125948813.
- L-Tyrosine <=> 3-(4-Hydroxyphenyl)pyruvate. L-Tyrosine + 2-Oxoglutarate <=> 3-(4-Hydroxyphenyl)pyruvate + L-Glutamate (R00734, EC 2.6.1.1, 2.6.1.5). Catalysed by tyrosine aminotransferase: Tat; aspartate aminotransferase, cytoplasmic: Got1; aspartate aminotransferase, mitochondrial: Got2.
- L-Tyrosine <=> Tyramine. L-Tyrosine <=> Tyramine + CO2 (R00736, EC 4.1.1.28). Catalysed by aromatic-L-amino-acid/L-tryptophan decarboxylase: 125948813.
- L-Tyrosine <=> 3,4-Dihydroxy-L-phenylalanine. L-Tyrosine + Tetrahydrobiopterin + Oxygen <=> 3,4-Dihydroxy-L-phenylalanine + 4a-Hydroxytetrahydrobiopterin (R07212, EC 1.14.16.2). Catalysed by tyrosine 3-monooxygenase: ple (125955008).
- Coniferyl alcohol <=> Guaiacyl lignin (R02596, EC 1.11.1.7). Catalysed by peroxidase: 125953514; peroxiredoxin 6: Prx6a.
- 4-Coumaryl alcohol <=> p-Hydroxyphenyl lignin (R04007, EC 1.11.1.7). Catalysed by peroxidase: 125953514; peroxiredoxin 6: Prx6a.
- Dimethylallyl diphosphate <=> tRNA containing 6-isopentenyladenosine. Dimethylallyl diphosphate + tRNA adenine <=> Diphosphate + tRNA containing 6-isopentenyladenosine (R01122, EC 2.5.1.75). Catalysed by tRNA dimethylallyltransferase: 125957638.
- Menaquinol <=> 2,3-Epoxymenaquinone. 2,3-Epoxymenaquinone + Gla protein + H2O <=> Menaquinol + Gla protein precursor + CO2 + Oxygen (R09991, EC 4.1.1.90). Catalysed by vitamin K-dependent gamma-carboxylase: 125954686.
- Menaquinone <=> 2,3-Epoxymenaquinone. 2,3-Epoxymenaquinone + Dithiothreitol <=> Menaquinone + Oxidized dithiothreitol + H2O (R09992, EC 1.17.4.4). Catalysed by vitamin-K-epoxide reductase (warfarin-sensitive): Vkor (125949956).
- Phylloquinone <=> Vitamin K1 epoxide. Phylloquinone + Oxidized dithiothreitol + H2O <=> Vitamin K1 epoxide + Dithiothreitol (R03511, EC 1.17.4.4). Catalysed by vitamin-K-epoxide reductase (warfarin-sensitive): Vkor.
- Phylloquinol <=> Vitamin K1 epoxide. Gla protein + Vitamin K1 epoxide + H2O <=> Gla protein precursor + Phylloquinol + CO2 + Oxygen (R05144, EC 4.1.1.90). Catalysed by vitamin K-dependent gamma-carboxylase: 125954686.
- L-Histidine <=> Histamine. L-Histidine <=> Histamine + CO2 (R01167, EC 4.1.1.22). Catalysed by histidine decarboxylase: Hdc (125959556).
- L-Glutamate <=> 2-Oxoglutarate. 2 L-Glutamate + NAD+ <=> L-Glutamine + 2-Oxoglutarate + NADH + H+ (R00093, EC 1.4.1.14). Catalysed by glutamate synthase (NADH): 125954403.
- 2-Oxoglutarate <=> Succinyl-CoA. 2-Oxoglutarate + CoA + NAD+ <=> Succinyl-CoA + CO2 + NADH + H+ (R08549, EC 1.2.1.105). Catalysed by 2-oxoglutarate dehydrogenase E1 component: 125954682; dihydrolipoyl dehydrogenase: 125953608; 2-oxoglutarate dehydrogenase E2 component (dihydrolipoamide succinyltransferase): 125950607.
- L-Glutamate <=> L-Glutamyl 5-phosphate. ATP + L-Glutamate <=> ADP + L-Glutamyl 5-phosphate (R00239, EC 2.7.2.11). Catalysed by delta-1-pyrroline-5-carboxylate synthetase: P5CS (125952135).
- Uroporphyrinogen I <=> Coproporphyrinogen I. Uroporphyrinogen I <=> Coproporphyrinogen I + 4 CO2 (R04972, EC 4.1.1.37). Catalysed by uroporphyrinogen decarboxylase: Urod.
- Coproporphyrinogen III <=> Coproporphyrin III. Coproporphyrinogen III + 3 Oxygen <=> Coproporphyrin III + 3 Hydrogen peroxide (R04178, EC 1.3.3.15). Catalysed by protoporphyrinogen/coproporphyrinogen III oxidase: Ppox.
- Heme <=> Heme O. Heme + H2O + trans,trans-Farnesyl diphosphate <=> Heme O + Diphosphate (R07411, EC 2.5.1.141). Catalysed by heme o synthase: Cox10 (125952060).
- 3-Phospho-D-glycerate <=> 3-Phospho-D-glyceroyl phosphate. ATP + 3-Phospho-D-glycerate <=> ADP + 3-Phospho-D-glyceroyl phosphate (R01512, EC 2.7.2.3). Catalysed by phosphoglycerate kinase: Pgk (125950136).
- L-Serine <=> Pyruvate. L-Serine <=> Pyruvate + Ammonia (R00220, EC 4.3.1.19). Catalysed by threonine dehydratase: 125959701.
- L-Serine <=> O-Phospho-L-serine. O-Phospho-L-serine + H2O <=> L-Serine + Orthophosphate (R00582, EC 3.1.3.3). Catalysed by phosphoserine phosphatase: aay (125956119).
- O-Phospho-L-serine <=> 3-Phosphonooxypyruvate. O-Phospho-L-serine + 2-Oxoglutarate <=> 3-Phosphonooxypyruvate + L-Glutamate (R04173, EC 2.6.1.52). Catalysed by phosphoserine aminotransferase: 125951286.
- L-Serine <=> L-Cysteine. L-Serine + Hydrogen sulfide <=> L-Cysteine + H2O (R00891, EC 4.2.1.22). Catalysed by cystathionine beta-synthase: 125954124.
- L-Serine <=> L-Cystathionine. L-Serine + L-Homocysteine <=> L-Cystathionine + H2O (R01290, EC 4.2.1.22). Catalysed by cystathionine beta-synthase: 125954124.
- L-Cystathionine <=> L-Homocysteine. L-Cystathionine + H2O <=> L-Homocysteine + Ammonia + Pyruvate (R01286, EC 4.4.1.13). Catalysed by kynurenine---oxoglutarate transaminase / cysteine-S-conjugate beta-lyase / glutamine---phenylpyruvate transaminase: Kyat (125955927).
- 2-Oxo-5-methylthiopentanoic acid <=> Homomethionine. 2-Oxo-5-methylthiopentanoic acid + L-Amino acid <=> Homomethionine + 2-Oxo acid (R08622, EC 2.6.1.-). Catalysed by branched-chain amino acid aminotransferase: Bcat.
- L-Homocysteine <=> L-Methionine. S-Methyl-L-methionine + L-Homocysteine <=> 2 L-Methionine (R11063, EC 2.1.1.10). Catalysed by homocysteine S-methyltransferase: 125959750.
- D-Glycerate <=> 2-Phospho-D-glycerate. D-Glycerate + ATP <=> 2-Phospho-D-glycerate + ADP (R08572, EC 2.7.1.165). Catalysed by glycerate 2-kinase: 125952646.
- 2-Phospho-D-glycerate <=> Phosphoenolpyruvate. 2-Phospho-D-glycerate <=> Phosphoenolpyruvate + H2O (R00658, EC 4.2.1.11). Catalysed by enolase 1/2/3: Eno (125952356).
- Ammonia <=> L-Glutamine. L-Glutamine + H2O <=> L-Glutamate + Ammonia (R00256, EC 3.5.1.2, 6.3.5.5). Catalysed by glutaminase: GLS (125950186); carbamoyl-phosphate synthase / aspartate carbamoyltransferase / dihydroorotase: rudimentary.
- L-Proline <=> (S)-1-Pyrroline-5-carboxylate. L-Proline + Quinone <=> (S)-1-Pyrroline-5-carboxylate + Hydroquinone (R01253, EC 1.5.5.2). Catalysed by proline dehydrogenase: slgA (125950237).
- ATP + Glycerol <=> ADP + sn-Glycerol 3-phosphate (R00847, EC 2.7.1.30). Catalysed by glycerol kinase: Gk1 (125956742).
- ADP <=> ATP. ATP + H2O <=> ADP + Orthophosphate (R00086, EC 3.6.1.15). Catalysed by nucleoside-triphosphatase: 125955844.
- ATP + 1-Acylglycerol <=> ADP + 1-Acyl-sn-glycerol 3-phosphate (R02757, EC 2.7.1.94). Catalysed by acylglycerol kinase: Mulk (125957411).
- Links 1-Acylglycerol and Glycerol. 1-Acylglycerol + H2O <=> Glycerol + Fatty acid (R01351, EC 3.1.1.23). Catalysed by abhydrolase domain-containing protein 16A: 125957408.
- Links D-Glyceraldehyde and D-Glycerate. D-Glyceraldehyde + NAD+ + H2O <=> D-Glycerate + NADH + H+ (R01752, EC 1.2.1.3). Catalysed by aldehyde dehydrogenase family 7 member A1: Aldh7A1.
- 1,2-Diacyl-sn-glycerol <=> Phosphatidate. Phosphatidate + H2O <=> 1,2-Diacyl-sn-glycerol + Orthophosphate (R02239, EC 3.1.3.4). Catalysed by phosphatidate phosphatase LPIN: Lpin (125954900); diacylglycerol diphosphate phosphatase / phosphatidate phosphatase: 125948134.
- Phosphatidylserine <=> Phosphatidylethanolamine. Phosphatidylserine <=> Phosphatidylethanolamine + CO2 (R02055, EC 4.1.1.65). Catalysed by phosphatidylserine decarboxylase: Pisd (125949800).
- Phosphatidylethanolamine <=> Phosphatidate. Phosphatidylethanolamine + H2O <=> Ethanolamine + Phosphatidate (R02051, EC 3.1.4.4). Catalysed by phospholipase D1/2: Pld (125953397); phospholipase D3/4: 125948841.
- Phosphatidylcholine <=> Phosphatidate. Phosphatidylcholine + H2O <=> Phosphatidate + Choline (R01310, EC 3.1.4.4). Catalysed by phospholipase D1/2: Pld; phospholipase D3/4: 125948841.
- Phosphatidate <=> 1-Acyl-sn-glycerol 3-phosphate. Phosphatidate + CoA <=> 1-Acyl-sn-glycerol 3-phosphate + Acyl-CoA (R02241, EC 2.3.1.51). Catalysed by lysophospholipid acyltransferase 1/2: oys (125953713); lysophosphatidic acid acyltransferase / lysophosphatidylinositol acyltransferase: 125954703.
- 1,2-Diacyl-sn-glycerol <=> Phosphatidate. ATP + 1,2-Diacyl-sn-glycerol <=> ADP + Phosphatidate (R02240, EC 2.7.1.107). Catalysed by diacylglycerol kinase (ATP): 125957020.
- Links Triacylglycerol and 1,2-Diacyl-sn-glycerol. Triacylglycerol + CoA <=> 1,2-Diacyl-sn-glycerol + Acyl-CoA (R02251, EC 2.3.1.20). Catalysed by diacylglycerol O-acyltransferase 1: mdy (125952053).
- Phosphatidylcholine <=> (9Z,12Z,15Z)-Octadecatrienoic acid. Phosphatidylcholine + H2O <=> 1-Acyl-sn-glycero-3-phosphocholine + (9Z,12Z,15Z)-Octadecatrienoic acid (R07859, EC 3.1.1.4). Catalysed by calcium-independent phospholipase A2: iPLA2-VIA (125956467).

This pathway is Biosynthesis of secondary metabolites - Anopheles darlingi (American malaria mosquito).
KEGG pathway adar01110
Class: Pathway map
